AGORA2 Salmonella enterica subsp enterica serovar Anatum str 06 0532: Vitamin B6 metabolism
Organism: Salmonella enterica subsp enterica serovar Anatum str 06 0532
14 reactions and 20 genes.

1. Erythrose 4-phosphate dehydrogenase (E4PD), EC 1.2.1.72
   D-Erythrose 4-phosphate + H2O + NAD+ <=> 4-Phospho-D-erythronate + 2 H+ + NADH  (cytosol)
   Genes: L089_RS0119380 or (L089_RS0121955 or WP_000218338.1)
   MetaNetX MNXR1822

2. Erythronate 4-phosphate (4per) dehydrogenase (PERD), EC 1.1.1.290
   4-Phospho-D-erythronate + NAD+ <=> H+ + NADH + 2-Oxo-3-hydroxy-4-phosphobutanoate  (cytosol)
   Genes: 1328326.3.1359_3.peg
   MetaNetX MNXR4160

3. O-Phospho-4-hydroxy-L-threonine:2-oxoglutarate aminotransferase (OHPBAT), EC 2.6.1.52
   L-glutamate + 2-Oxo-3-hydroxy-4-phosphobutanoate <=> 2-Oxoglutarate + O-Phospho-4-hydroxy-L-threonine  (cytosol)
   Genes: 1328326.3.3611.peg
   MetaNetX MNXR32039

4. 4-Hydroxy-L-threonine synthase (4HTHRS), EC 4.2.3.1
   H2O + O-Phospho-4-hydroxy-L-threonine => 4-Hydroxy-L-threonine + phosphate  (cytosol)
   Genes: WP_000781110.1 or L089_RS0104365
   MetaNetX MNXR239

5. NAD-dependent threonine 4-phosphate dehydrogenase (PHTHRDH), EC 1.1.1.262
   NAD+ + O-Phospho-4-hydroxy-L-threonine <=> 2-Amino-3-oxo-4-phosphonooxybutyrate + H+ + NADH  (cytosol)
   Genes: 1328326.3.1663_7.peg or 1328326.3.1745_6.peg
   MetaNetX MNXR85368

6. 4-hydroxythreonine-4-phosphate dehydrogenase (AMOPBHL), EC 1.1.1.262
   2-Amino-3-oxo-4-phosphonooxybutyrate + H+ => 3-Amino-2-oxopropyl phosphate + CO2  (cytosol)
   Genes: L089_RS0108660 or L089_RS0108275
   MetaNetX MNXR85587

7. pyridoxine 5-phosphate synthase (PDX5PSYN), EC 2.6.99.2
   3-Amino-2-oxopropyl phosphate + 1-deoxy-D-xylulose 5-phosphate => 2 H2O + H+ + Pyridoxine 5-phosphate + phosphate  (cytosol)
   Genes: 1328326.3.1544.peg
   MetaNetX MNXR8716

8. Pyridoxine 5-Phosphate Oxidase (PDX5PO), EC 1.4.3.5
   O2 + Pyridoxine 5-phosphate => Hydrogen peroxide + Pyridoxal 5-phosphate  (cytosol)
   Genes: 1328326.3.4049.peg
   MetaNetX MNXR4138

9. pyridoxine 5-phosphate oxidase (anaerboic (PDX5PO2), EC 1.4.3.5
   NAD+ + Pyridoxine 5-phosphate => H+ + NADH + Pyridoxal 5-phosphate  (cytosol)

10. 4-(phosphonooxy)threonine:NAD oxidoreductase (POTOR)
   NAD+ + O-Phospho-4-hydroxy-L-threonine <=> 3-Amino-2-oxopropyl phosphate + CO2 + NADH  (cytosol)
   Genes: L089_RS0108275 or L089_RS0108660

11. Pyridoxamine Kinase (PYDAMK), EC 2.7.1.35
   ATP + Pyridoxamine => ADP + H+ + Pyridoxamine 5-phosphate  (cytosol)
   Genes: (L089_RS0115070 or L089_RS0120180) or (L089_RS0104370 or WP_000241685.1)
   Rhea 25107; KEGG R02493; MetaNetX MNXR103357

12. Pyridoxamine 5-Phosphate Oxidase (PYAM5POr), EC 1.4.3.5
   H2O + O2 + Pyridoxamine 5-phosphate => Hydrogen peroxide + Ammonium + Pyridoxal 5-phosphate  (cytosol)
   Genes: L089_RS0120170
   MetaNetX MNXR84084

13. Pyridoxal Kinase (PYDXK), EC 2.7.1.35
   ATP + Pyridoxal => ADP + H+ + Pyridoxal 5-phosphate  (cytosol)
   Genes: 1328326.3.3022_11.peg or 1328326.3.4051_11.peg
   Rhea 10227; KEGG R00174; MetaNetX MNXR103361

14. Pyridoxine Kinase (PYDXNK), EC 2.7.1.35
   ATP + Pyridoxine => ADP + H+ + Pyridoxine 5-phosphate  (cytosol)
   Genes: (L089_RS0120180 or L089_RS0115070) or (WP_000241685.1 or L089_RS0104370)
   Rhea 25111; KEGG R01909; MetaNetX MNXR103362

Genes: WP_000781110.1, L089_RS0104365, L089_RS0108660, L089_RS0108275, L089_RS0119380, L089_RS0121955, WP_000218338.1, 1328326.3.3611.peg, 1328326.3.4049.peg, 1328326.3.1544.peg, 1328326.3.1359_3.peg, 1328326.3.1663_7.peg, 1328326.3.1745_6.peg, L089_RS0120170, L089_RS0115070, L089_RS0120180, L089_RS0104370, WP_000241685.1, 1328326.3.3022_11.peg, 1328326.3.4051_11.peg